Pathway: Nucleotide metabolism - Ammonifex degensii
KEGG pathway adg01232
Organism: Ammonifex degensii (Prokaryotes > Bacteria > Clostridia > Ammonifex)
The steps and any description are KEGG's general ones. This genome's genes are matched to them by orthology.
Class: Pathway map

[Guanine ribonucleotide biosynthesis, IMP => GDP,GTP (module M00050, complete in this genome)]
1) IMP => Xanthosine 5'-phosphate. IMP + NAD+ + H2O <=> Xanthosine 5'-phosphate + NADH + H+ (R01130, EC 1.1.1.205). Catalysed by IMP dehydrogenase: Adeg_1137.
2) Xanthosine 5'-phosphate => GMP. ATP + Xanthosine 5'-phosphate + Ammonia <=> AMP + Diphosphate + GMP (R01230, EC 6.3.5.2). Catalysed by GMP synthase (glutamine-hydrolysing): Adeg_0887. Alternatively: ATP + Xanthosine 5'-phosphate + L-Glutamine + H2O <=> AMP + Diphosphate + GMP + L-Glutamate (R01231, EC 6.3.5.2). Catalysed by GMP synthase (glutamine-hydrolysing): Adeg_0887.
3) GMP <=> GDP. ATP + GMP <=> ADP + GDP (R00332, EC 2.7.4.8). Catalysed by guanylate kinase: Adeg_0840.
4) GDP <=> GTP. ATP + GDP <=> ADP + GTP (R00330, EC 2.7.4.6). Catalysed by nucleoside-diphosphate kinase: Adeg_2058.

[Pyrimidine ribonucleotide biosynthesis, UMP => UDP/UTP,CDP/CTP (module M00052, complete in this genome)]
1) UMP <=> UDP. ATP + UMP <=> ADP + UDP (R00158, EC 2.7.4.22). Catalysed by uridylate kinase: Adeg_0580.
2) UDP <=> UTP. ATP + UDP <=> ADP + UTP (R00156, EC 2.7.4.6). Catalysed by nucleoside-diphosphate kinase: Adeg_2058.
3) UTP => CTP. ATP + UTP + Ammonia <=> ADP + Orthophosphate + CTP (R00571, EC 6.3.4.2). Catalysed by CTP synthase: Adeg_0051. Alternatively: ATP + UTP + L-Glutamine + H2O <=> ADP + Orthophosphate + CTP + L-Glutamate (R00573, EC 6.3.4.2). Catalysed by CTP synthase: Adeg_0051.
4) CTP <=> CDP. ATP + CDP <=> ADP + CTP (R00570, EC 2.7.4.6). Catalysed by nucleoside-diphosphate kinase: Adeg_2058.

[Adenine ribonucleotide biosynthesis, IMP => ADP,ATP (module M00049, complete in this genome)]
1) IMP => N6-(1,2-Dicarboxyethyl)-AMP. GTP + IMP + L-Aspartate <=> GDP + Orthophosphate + N6-(1,2-Dicarboxyethyl)-AMP (R01135, EC 6.3.4.4). Catalysed by adenylosuccinate synthase: Adeg_2132.
2) N6-(1,2-Dicarboxyethyl)-AMP => AMP. N6-(1,2-Dicarboxyethyl)-AMP <=> Fumarate + AMP (R01083, EC 4.3.2.2). Catalysed by adenylosuccinate lyase: Adeg_0307.
3) AMP <=> ADP. ATP + AMP <=> 2 ADP (R00127, EC 2.7.4.3). Catalysed by adenylate kinase: Adeg_1237.
4) ADP <=> ATP. ATP + NDP <=> ADP + Nucleoside triphosphate (R00331, EC 2.7.4.6). Catalysed by nucleoside-diphosphate kinase: Adeg_2058.

[Deoxyribonucleotide biosynthesis, ADP/GDP/CDP/UDP => dATP/dGTP/dCTP/dUTP (module M00053, partly present)]
1) ADP => dADP. dADP + Thioredoxin disulfide + H2O <=> Thioredoxin + ADP (R02017, EC 1.17.4.1). Catalysed by ribonucleoside-diphosphate reductase alpha chain: Adeg_0442.
2) dADP <=> dATP. ATP + dADP <=> ADP + dATP (R01137, EC 2.7.4.6). Catalysed by nucleoside-diphosphate kinase: Adeg_2058.
3) New starting compound: GDP => dGDP. dGDP + Thioredoxin disulfide + H2O <=> GDP + Thioredoxin (R02019, EC 1.17.4.1). Catalysed by ribonucleoside-diphosphate reductase alpha chain: Adeg_0442.
4) dGDP <=> dGTP. ATP + dGDP <=> ADP + dGTP (R01857, EC 2.7.4.6). Catalysed by nucleoside-diphosphate kinase: Adeg_2058.
5) New starting compound: CDP => dCDP. dCDP + Thioredoxin disulfide + H2O <=> Thioredoxin + CDP (R02024, EC 1.17.4.1). Catalysed by ribonucleoside-diphosphate reductase alpha chain: Adeg_0442.
6) dCDP <=> dCTP. ATP + dCDP <=> ADP + dCTP (R02326, EC 2.7.4.6). Catalysed by nucleoside-diphosphate kinase: Adeg_2058.
7) New starting compound: UDP <=> dUDP. dUDP + Thioredoxin disulfide + H2O <=> Thioredoxin + UDP (R02018, EC 1.17.4.1). Catalysed by ribonucleoside-diphosphate reductase alpha chain: Adeg_0442.
8) dUDP <=> dUTP. ATP + dUDP <=> ADP + dUTP (R02331, EC 2.7.4.6). Catalysed by nucleoside-diphosphate kinase: Adeg_2058.

[Pyrimidine deoxyribonucleotide biosynthesis, UDP => dTTP (module M00938, partly present)]
1) UDP <=> dUDP. Reaction R02018 (Adeg_0442), as in step 7 of module M00053.
2) dUDP <=> dUTP. Reaction R02331 (Adeg_2058), as in step 8 of module M00053.
3) dUTP => dUMP. dUTP + H2O <=> dUMP + Diphosphate (R02100, EC 3.6.1.23). Catalysed by dUTP diphosphatase: Adeg_1652.
4) dUMP => dTMP. 5,10-Methylenetetrahydrofolate + dUMP + NADPH + H+ <=> Tetrahydrofolate + dTMP + NADP+ (R06613, EC 2.1.1.148). Catalysed by thymidylate synthase (FAD): Adeg_0404.
5) dTMP => dTDP. ATP + dTMP <=> ADP + dTDP (R02094, EC 2.7.4.9). Catalysed by dTMP kinase: Adeg_2120.
6) dTDP <=> dTTP. ATP + dTDP <=> ADP + dTTP (R02093, EC 2.7.4.6). Catalysed by nucleoside-diphosphate kinase: Adeg_2058.

[Adenine ribonucleotide degradation, AMP => Urate (module M00958, partly present)]
1) AMP => IMP. Reaction R00181. No gene is listed for this step.
2) IMP => Inosine. IMP + H2O <=> Inosine + Orthophosphate (R01126, EC 3.1.3.5). Catalysed by 5'/3'-nucleotidase: Adeg_0596.
3) From the substrate of step 1: AMP => Adenosine. AMP + H2O <=> Adenosine + Orthophosphate (R00183, EC 3.1.3.5). Catalysed by 5'/3'-nucleotidase: Adeg_0596.
4) Adenosine => Inosine. Adenosine + H2O <=> Inosine + Ammonia (R01560, EC 3.5.4.4). Catalysed by purine-nucleoside/S-methyl-5'-thioadenosine phosphorylase / adenosine deaminase: Adeg_1010.
5) Inosine <=> Hypoxanthine. Inosine + Orthophosphate <=> Hypoxanthine + alpha-D-Ribose 1-phosphate (R01863, EC 2.4.2.1). Catalysed by purine-nucleoside/S-methyl-5'-thioadenosine phosphorylase / adenosine deaminase: Adeg_1010.
6) Hypoxanthine => Xanthine. Reaction R01768 or R01769. No gene is listed for this step.
7) Xanthine => Urate. Reaction R02103 or R02107. No gene is listed for this step.

[Guanine ribonucleotide degradation, GMP => Urate (module M00959, partly present)]
1) GMP => Guanosine. GMP + H2O <=> Guanosine + Orthophosphate (R01227, EC 3.1.3.5). Catalysed by 5'/3'-nucleotidase: Adeg_0596.
2) Guanosine <=> Guanine. Guanosine + Orthophosphate <=> Guanine + alpha-D-Ribose 1-phosphate (R02147, EC 2.4.2.1). Catalysed by purine-nucleoside/S-methyl-5'-thioadenosine phosphorylase / adenosine deaminase: Adeg_1010.
3) Guanine => Xanthine. Reaction R01676. No gene is listed for this step.
4) Xanthine => Urate. Reaction R02103 or R02107. No gene is listed for this step.

[Further reactions]
* Hypoxanthine => IMP. IMP + Diphosphate <=> Hypoxanthine + 5-Phospho-alpha-D-ribose 1-diphosphate (R01132, EC 2.4.2.8). Catalysed by hypoxanthine phosphoribosyltransferase: Adeg_0886.
* dGTP => Deoxyguanosine. dGTP + H2O <=> Deoxyguanosine + Triphosphate (R01856, EC 3.1.5.1). Catalysed by dGTPase: Adeg_1728.
* dGMP => Deoxyguanosine. dGMP + H2O <=> Deoxyguanosine + Orthophosphate (R01968, EC 3.1.3.5). Catalysed by 5'/3'-nucleotidase: Adeg_0596.
* Guanine => GMP. GMP + Diphosphate <=> Guanine + 5-Phospho-alpha-D-ribose 1-diphosphate (R01229, EC 2.4.2.8). Catalysed by hypoxanthine phosphoribosyltransferase: Adeg_0886.
* dGMP <=> dGDP. ATP + dGMP <=> ADP + dGDP (R02090, EC 2.7.4.8). Catalysed by guanylate kinase: Adeg_0840.
* Uracil => UMP. UMP + Diphosphate <=> Uracil + 5-Phospho-alpha-D-ribose 1-diphosphate (R00966, EC 2.4.2.9). Catalysed by pyrimidine operon attenuation protein / uracil phosphoribosyltransferase: Adeg_0369.
* UMP => Uridine. UMP + H2O <=> Uridine + Orthophosphate (R00963, EC 3.1.3.5). Catalysed by 5'/3'-nucleotidase: Adeg_0596.
* Uridine <=> Uracil. Uridine + Orthophosphate <=> Uracil + alpha-D-Ribose 1-phosphate (R01876, EC 2.4.2.2). Catalysed by pyrimidine-nucleoside phosphorylase: Adeg_1318.
* CMP => Cytidine. CMP + H2O <=> Cytidine + Orthophosphate (R00511, EC 3.1.3.5). Catalysed by 5'/3'-nucleotidase: Adeg_0596.
* CMP <=> CDP. ATP + CMP <=> ADP + CDP (R00512, EC 2.7.4.25). Catalysed by CMP/dCMP kinase: Adeg_1148.
* Cytidine => Uridine. Cytidine + H2O <=> Uridine + Ammonia (R01878, EC 3.5.4.5). Catalysed by cytidine deaminase: Adeg_0137.
* Cytidine <=> Cytosine. Cytidine + Orthophosphate <=> Cytosine + alpha-D-Ribose 1-phosphate (R02296, EC 2.4.2.2). Catalysed by pyrimidine-nucleoside phosphorylase: Adeg_1318.
* dCMP => dUMP. dCMP + H2O <=> dUMP + Ammonia (R01663, EC 3.5.4.12). Catalysed by dCMP deaminase: Adeg_0072.
* dUMP => dUDP. ATP + dUMP <=> ADP + dUDP (R02098, EC 2.7.4.9). Catalysed by dTMP kinase: Adeg_2120.
* dUMP => Deoxyuridine. dUMP + H2O <=> Deoxyuridine + Orthophosphate (R02102, EC 3.1.3.5). Catalysed by 5'/3'-nucleotidase: Adeg_0596.
* dCMP => Deoxycytidine. dCMP + H2O <=> Deoxycytidine + Orthophosphate (R01664, EC 3.1.3.5). Catalysed by 5'/3'-nucleotidase: Adeg_0596.
* dCMP <=> dCDP. ATP + dCMP <=> ADP + dCDP (R01665, EC 2.7.4.25). Catalysed by CMP/dCMP kinase: Adeg_1148.
* Deoxycytidine => Deoxyuridine. Deoxycytidine + H2O <=> Deoxyuridine + Ammonia (R02485, EC 3.5.4.5). Catalysed by cytidine deaminase: Adeg_0137.
* dTMP => Thymidine. dTMP + H2O <=> Thymidine + Orthophosphate (R01569, EC 3.1.3.5). Catalysed by 5'/3'-nucleotidase: Adeg_0596.
* Thymidine <=> Thymine. Thymidine + Orthophosphate <=> Thymine + 2-Deoxy-D-ribose 1-phosphate (R01570, EC 2.4.2.2). Catalysed by pyrimidine-nucleoside phosphorylase: Adeg_1318.
* dTTP => dTMP. dTTP + H2O <=> dTMP + Diphosphate (R11323, EC 3.6.1.-). Catalysed by nucleoside triphosphate pyrophosphatase: Adeg_1542.
* Adenosine <=> Adenine. Adenosine + Orthophosphate <=> Adenine + alpha-D-Ribose 1-phosphate (R01561, EC 2.4.2.1). Catalysed by purine-nucleoside/S-methyl-5'-thioadenosine phosphorylase / adenosine deaminase: Adeg_1010.
* Xanthine => Xanthosine 5'-phosphate. Xanthosine 5'-phosphate + Diphosphate <=> Xanthine + 5-Phospho-alpha-D-ribose 1-diphosphate (R02142, EC 2.4.2.8). Catalysed by hypoxanthine phosphoribosyltransferase: Adeg_0886.
* Xanthosine 5'-phosphate => Xanthosine. Xanthosine 5'-phosphate + H2O <=> Xanthosine + Orthophosphate (R02719, EC 3.1.3.5). Catalysed by 5'/3'-nucleotidase: Adeg_0596.
* ATP => ADP. ATP + H2O <=> ADP + Orthophosphate (R00086, EC 3.6.1.15). Catalysed by nucleoside-triphosphatase: Adeg_0940.
* ATP => dATP. ATP + Formate <=> dATP + CO2 + H2O (R11634, EC 1.1.98.6). Catalysed by ribonucleoside-triphosphate reductase (formate): Adeg_0892, Adeg_1548.
* GTP => dGTP. GTP + Formate <=> dGTP + CO2 + H2O (R11633, EC 1.1.98.6). Catalysed by ribonucleoside-triphosphate reductase (formate): Adeg_0892, Adeg_1548.
* UTP => UMP. UTP + H2O <=> UMP + Diphosphate (R00662, EC 3.6.1.-). Catalysed by nucleoside triphosphate pyrophosphatase: Adeg_1542.
* UTP => dUTP. UTP + Formate <=> dUTP + CO2 + H2O (R11635, EC 1.1.98.6). Catalysed by ribonucleoside-triphosphate reductase (formate): Adeg_0892, Adeg_1548.
* CTP => CMP. CTP + H2O <=> CMP + Diphosphate (R00515, EC 3.6.1.-). Catalysed by nucleoside triphosphate pyrophosphatase: Adeg_1542.
* CTP => dCTP. CTP + Formate <=> dCTP + CO2 + H2O (R11636, EC 1.1.98.6). Catalysed by ribonucleoside-triphosphate reductase (formate): Adeg_0892, Adeg_1548.
* XTP => Xanthosine 5'-phosphate. XTP + H2O <=> Xanthosine 5'-phosphate + Diphosphate (R02720, EC 3.6.1.66). Catalysed by XTP/dITP diphosphohydrolase: Adeg_1953.
* dIDP <=> dITP. ATP + dIDP <=> ADP + dITP (R03530, EC 2.7.4.6). Catalysed by nucleoside-diphosphate kinase: Adeg_2058.
* dITP => 2'-Deoxyinosine 5'-phosphate. dITP + H2O <=> 2'-Deoxyinosine 5'-phosphate + Diphosphate (R03531, EC 3.6.1.66). Catalysed by XTP/dITP diphosphohydrolase: Adeg_1953.
* 2'-Deoxyinosine 5'-phosphate => Deoxyinosine. 2'-Deoxyinosine 5'-phosphate + H2O <=> Deoxyinosine + Orthophosphate (R12958, EC 3.1.3.5). Catalysed by 5'/3'-nucleotidase: Adeg_0596.
* IDP <=> ITP. ATP + IDP <=> ADP + ITP (R00722, EC 2.7.4.6). Catalysed by nucleoside-diphosphate kinase: Adeg_2058.
* dAMP <=> dADP. ATP + dAMP <=> ADP + dADP (R01547, EC 2.7.4.3). Catalysed by adenylate kinase: Adeg_1237.
* dAMP => Deoxyadenosine. dAMP + H2O <=> Deoxyadenosine + Orthophosphate (R02088, EC 3.1.3.5). Catalysed by 5'/3'-nucleotidase: Adeg_0596.

[Modules complete in this genome]
* Adenine ribonucleotide biosynthesis, IMP => ADP,ATP (M00049)
* Guanine ribonucleotide biosynthesis, IMP => GDP,GTP (M00050)
* Pyrimidine ribonucleotide biosynthesis, UMP => UDP/UTP,CDP/CTP (M00052)
